PS_utrecht_gapfilled_RCH2-itaconate (NJPBioInfoProjects/bf768_final_project_psimiae_database): Ubiquinone and other terpenoid-quinone biosynthesis
Organism: an organism or community that the file does not name
13 reactions and 1 gene.
The model file names no subsystems; reactions are grouped by the subsystem or pathway that their identifiers have in BiGG, VMH, KEGG or MetaCyc, so a group may be only a fragment of its pathway.

reaction | equation | compartment | EC | gene rule | PMID
S-adenosyl-L-methionine:3-(all-trans-octaprenyl)benzene-1,2-diol 2-O-methyltransferase | S-Adenosyl-L-methionine + 2-Octaprenyl-6-hydroxyphenol => S-Adenosyl-homocysteine + H+ + 2-Octaprenyl-6-methoxyphenol | cytosol | 2.1.1.222 | - | -
rxn03396 | NADPH + O2 + 2-Octaprenyl-6-methoxyphenol => H2O + NADP + H+ + 2-Octaprenyl-6-methoxy-1,4-benzoquinone | cytosol | 1.14.13.- | PS417_14715 | -
rxn03397_c0 | S-Adenosyl-L-methionine + 2-Octaprenyl-6-methoxy-1,4-benzoquinone => S-Adenosyl-homocysteine + H+ + 2-Octaprenyl-3-methyl-6-methoxy-1,4-benzoquinone | cytosol | 2.1.1.201 | - | -
2-Octaprenyl-3-methyl-6-methoxy-1,4-benzoquinone ,NADPH2:oxygen oxidoreductase | NADPH + 2-Octaprenyl-3-methyl-6-methoxy-1,4-benzoquinone + H+ + O2 => H2O + 2-Octaprenyl-3-methyl-5-hydroxy-6-methoxy-1,4-benzoquinone + NADP | cytosol | 1.14.13.- | - | -
3-demethylubiquinone-9 3-o-methyltransferase | 2-Octaprenyl-3-methyl-5-hydroxy-6-methoxy-1,4-benzoquinone + S-Adenosyl-L-methionine => H+ + Ubiquinone-8 + S-Adenosyl-homocysteine | cytosol | 2.1.1.64 | - | -
Chorismate hydroxymutase | Chorismate => Isochorismate | cytosol | 5.4.99.6, 5.4.4.2 | - | -
chorismate pyruvate-lyase (4-hydroxybenzoate-forming) | Chorismate => 4-Hydroxybenzoate + Pyruvate | cytosol | 4.1.3.40 | - | -
all-trans-octaprenyl-diphosphate:4-hydroxybenzoate 3-octaprenyltransferase | 4-Hydroxybenzoate + Farnesylfarnesylgeraniol => 3-Octaprenyl-4-hydroxybenzoate + H+ + PPi | cytosol | 2.5.1.-, 2.5.1.39 | - | -
3-octaprenyl-4-hydroxybenzoate carboxy-lyase | H+ + 3-Octaprenyl-4-hydroxybenzoate => 2-Octaprenylphenol + CO2 | cytosol | 4.1.1.- | - | -
(1R,6R)-6-hydroxy-2-succinylcyclohexa-2,4-diene-1-carboxylate hydrolyase (2-succinylbenzoate-forming) | SHCHC => H2O + Succinylbenzoate | cytosol | 4.2.1.113 | - | -
O-Succinylbenzoate:CoA ligase (AMP-forming) | CoA + ATP + Succinylbenzoate => AMP + Succinylbenzoyl-CoA + H+ + PPi | cytosol | 6.2.1.26 | - | -
O-Succinylbenzoyl-CoA 1,4-dihydroxy-2-naphthoate-lyase | Succinylbenzoyl-CoA => CoA + 1-4-Dihydroxy-2-naphthoate | cytosol | 4.1.3.36 | - | -
L-Tyrosine:2-oxoglutarate aminotransferase | p-hydroxyphenylpyruvate + L-Glutamate => 2-Oxoglutarate + L-Tyrosine | cytosol | 2.6.1.1, 2.6.1.5, 2.6.1.9, 2.6.1.57 | - | -